One subsystem of ecModel_batch (SysBioChalmers/EnzymeConstrained_humanModels), a genome-scale metabolic model of Homo sapiens: 757 reactions and 100 genes (part 4 of 4).

561. (No13)
   1.9399e-07 prot_P35504 [extracellular] + pmet_HMR_7065 [cytosol] => 4-(methylnitrosamino)-1-(3-pyridyl)-1-butanol glucuronide [cytosol] + UDP [cytosol]
   Genes: UGT1A5

562. (No14)
   1.9399e-07 prot_O60656 [extracellular] + pmet_HMR_7065 [cytosol] => 4-(methylnitrosamino)-1-(3-pyridyl)-1-butanol glucuronide [cytosol] + UDP [cytosol]
   Genes: UGT1A9

563. (No15)
   1.9399e-07 prot_P22309 [extracellular] + pmet_HMR_7065 [cytosol] => 4-(methylnitrosamino)-1-(3-pyridyl)-1-butanol glucuronide [cytosol] + UDP [cytosol]
   Genes: UGT1A1

564. (No16)
   1.9399e-07 prot_Q9HAW9 [extracellular] + pmet_HMR_7065 [cytosol] => 4-(methylnitrosamino)-1-(3-pyridyl)-1-butanol glucuronide [cytosol] + UDP [cytosol]
   Genes: ENSG00000242366

565. (No17)
   1.9399e-07 prot_Q9HAW8 [extracellular] + pmet_HMR_7065 [cytosol] => 4-(methylnitrosamino)-1-(3-pyridyl)-1-butanol glucuronide [cytosol] + UDP [cytosol]
   Genes: UGT1A10

566. (No18)
   1.9399e-07 prot_P35503 [extracellular] + pmet_HMR_7065 [cytosol] => 4-(methylnitrosamino)-1-(3-pyridyl)-1-butanol glucuronide [cytosol] + UDP [cytosol]
   Genes: UGT1A3

567. (No19)
   1.9399e-07 prot_Q9HAW7 [extracellular] + pmet_HMR_7065 [cytosol] => 4-(methylnitrosamino)-1-(3-pyridyl)-1-butanol glucuronide [cytosol] + UDP [cytosol]
   Genes: UGT1A7

568. (No20)
   1.9399e-07 prot_P22310 [extracellular] + pmet_HMR_7065 [cytosol] => 4-(methylnitrosamino)-1-(3-pyridyl)-1-butanol glucuronide [cytosol] + UDP [cytosol]
   Genes: UGT1A4

569. (arm)
   4-(methylnitrosamino)-1-(3-pyridyl)-1-butanol + UDP-glucuronate => pmet_HMR_7066  (cytosol)
   Genes: UGT2B10 or UGT2A3 or UGT2B28 or UGT3A1 or UGT2B4 or UGT1A6 or UGT3A2 or UGT2B7 or UGT2A1 or UGT2B15 or UGT2B17 or UGT2B11 or UGT1A5 or UGT1A9 or UGT1A1 or ENSG00000242366 or UGT1A10 or UGT1A3 or UGT1A7 or UGT1A4

570. (No1)
   1.9399e-07 prot_P36537 [extracellular] + pmet_HMR_7066 [cytosol] => NNAL-N-glucuronide [cytosol] + UDP [cytosol]
   Genes: UGT2B10

571. (No2)
   1.9399e-07 prot_Q6UWM9 [extracellular] + pmet_HMR_7066 [cytosol] => NNAL-N-glucuronide [cytosol] + UDP [cytosol]
   Genes: UGT2A3

572. (No3)
   1.9399e-07 prot_Q9BY64 [extracellular] + pmet_HMR_7066 [cytosol] => NNAL-N-glucuronide [cytosol] + UDP [cytosol]
   Genes: UGT2B28

573. (No4)
   1.9399e-07 prot_Q6NUS8 [extracellular] + pmet_HMR_7066 [cytosol] => NNAL-N-glucuronide [cytosol] + UDP [cytosol]
   Genes: UGT3A1

574. (No5)
   1.9399e-07 prot_P06133 [extracellular] + pmet_HMR_7066 [cytosol] => NNAL-N-glucuronide [cytosol] + UDP [cytosol]
   Genes: UGT2B4

575. (No6)
   1.9399e-07 prot_P19224 [extracellular] + pmet_HMR_7066 [cytosol] => NNAL-N-glucuronide [cytosol] + UDP [cytosol]
   Genes: UGT1A6

576. (No7)
   1.9399e-07 prot_Q3SY77 [extracellular] + pmet_HMR_7066 [cytosol] => NNAL-N-glucuronide [cytosol] + UDP [cytosol]
   Genes: UGT3A2

577. (No8)
   1.9399e-07 prot_P16662 [extracellular] + pmet_HMR_7066 [cytosol] => NNAL-N-glucuronide [cytosol] + UDP [cytosol]
   Genes: UGT2B7

578. (No9)
   1.9399e-07 prot_Q9Y4X1 [extracellular] + pmet_HMR_7066 [cytosol] => NNAL-N-glucuronide [cytosol] + UDP [cytosol]
   Genes: UGT2A1

579. (No10)
   1.9399e-07 prot_P54855 [extracellular] + pmet_HMR_7066 [cytosol] => NNAL-N-glucuronide [cytosol] + UDP [cytosol]
   Genes: UGT2B15

580. (No11)
   1.9399e-07 prot_O75795 [extracellular] + pmet_HMR_7066 [cytosol] => NNAL-N-glucuronide [cytosol] + UDP [cytosol]
   Genes: UGT2B17

581. (No12)
   1.9399e-07 prot_O75310 [extracellular] + pmet_HMR_7066 [cytosol] => NNAL-N-glucuronide [cytosol] + UDP [cytosol]
   Genes: UGT2B11

582. (No13)
   1.9399e-07 prot_P35504 [extracellular] + pmet_HMR_7066 [cytosol] => NNAL-N-glucuronide [cytosol] + UDP [cytosol]
   Genes: UGT1A5

583. (No14)
   1.9399e-07 prot_O60656 [extracellular] + pmet_HMR_7066 [cytosol] => NNAL-N-glucuronide [cytosol] + UDP [cytosol]
   Genes: UGT1A9

584. (No15)
   1.9399e-07 prot_P22309 [extracellular] + pmet_HMR_7066 [cytosol] => NNAL-N-glucuronide [cytosol] + UDP [cytosol]
   Genes: UGT1A1

585. (No16)
   1.9399e-07 prot_Q9HAW9 [extracellular] + pmet_HMR_7066 [cytosol] => NNAL-N-glucuronide [cytosol] + UDP [cytosol]
   Genes: ENSG00000242366

586. (No17)
   1.9399e-07 prot_Q9HAW8 [extracellular] + pmet_HMR_7066 [cytosol] => NNAL-N-glucuronide [cytosol] + UDP [cytosol]
   Genes: UGT1A10

587. (No18)
   1.9399e-07 prot_P35503 [extracellular] + pmet_HMR_7066 [cytosol] => NNAL-N-glucuronide [cytosol] + UDP [cytosol]
   Genes: UGT1A3

588. (No19)
   1.9399e-07 prot_Q9HAW7 [extracellular] + pmet_HMR_7066 [cytosol] => NNAL-N-glucuronide [cytosol] + UDP [cytosol]
   Genes: UGT1A7

589. (No20)
   1.9399e-07 prot_P22310 [extracellular] + pmet_HMR_7066 [cytosol] => NNAL-N-glucuronide [cytosol] + UDP [cytosol]
   Genes: UGT1A4

590. (No2)
   0.00069444 prot_P28845 [extracellular] + pmet_HMR_7059 [cytosol] => 4-(methylnitrosamino)-1-(3-pyridyl)-1-butanol [cytosol] + NADP+ [cytosol]
   Genes: HSD11B1

591. (No3)
   0.0036075 prot_P52895 [extracellular] + pmet_HMR_7059 [cytosol] => 4-(methylnitrosamino)-1-(3-pyridyl)-1-butanol [cytosol] + NADP+ [cytosol]
   Genes: AKR1C2

592. (No4)
   1.5518e-06 prot_P16152 [extracellular] + pmet_HMR_7059 [cytosol] => 4-(methylnitrosamino)-1-(3-pyridyl)-1-butanol [cytosol] + NADP+ [cytosol]
   Genes: CBR1

593. (No5)
   1.5518e-06 prot_O75828 [extracellular] + pmet_HMR_7059 [cytosol] => 4-(methylnitrosamino)-1-(3-pyridyl)-1-butanol [cytosol] + NADP+ [cytosol]
   Genes: CBR3

594. (No6)
   0.00019425 prot_Q04828 [extracellular] + pmet_HMR_7059 [cytosol] => 4-(methylnitrosamino)-1-(3-pyridyl)-1-butanol [cytosol] + NADP+ [cytosol]
   Genes: AKR1C1

595. (No7)
   0.0036075 prot_P42330 [extracellular] + pmet_HMR_7059 [cytosol] => 4-(methylnitrosamino)-1-(3-pyridyl)-1-butanol [cytosol] + NADP+ [cytosol]
   Genes: AKR1C3

596. (No8)
   0.0036075 prot_P17516 [extracellular] + pmet_HMR_7059 [cytosol] => 4-(methylnitrosamino)-1-(3-pyridyl)-1-butanol [cytosol] + NADP+ [cytosol]
   Genes: AKR1C4

597. (arm)
   4-(n-nitrosomethylamino)-1-(3-pyridyl)-1-butanone + H+ + NADPH + O2 => pmet_HMR_7060  (cytosol)
   Genes: CYP3A43 or CYP3A5 or CYP2C18 or CYP1B1 or CYP2C9 or CYP2C8 or CYP1A1 or CYP3A4 or CYP3A7 or CYP2C19

598. (No1)
   2.1786e-05 prot_Q9HB55 [extracellular] + pmet_HMR_7060 [cytosol] => 4-[(hydroxymethyl)nitrosoamino]-1-(3-pyridinyl)-1-butanone [cytosol] + H2O [cytosol] + NADP+ [cytosol]
   Genes: CYP3A43

599. (No2)
   2.1786e-05 prot_P20815 [extracellular] + pmet_HMR_7060 [cytosol] => 4-[(hydroxymethyl)nitrosoamino]-1-(3-pyridinyl)-1-butanone [cytosol] + H2O [cytosol] + NADP+ [cytosol]
   Genes: CYP3A5

600. (No3)
   2.1786e-05 prot_P33260 [extracellular] + pmet_HMR_7060 [cytosol] => 4-[(hydroxymethyl)nitrosoamino]-1-(3-pyridinyl)-1-butanone [cytosol] + H2O [cytosol] + NADP+ [cytosol]
   Genes: CYP2C18

601. (No4)
   2.1786e-05 prot_Q16678 [extracellular] + pmet_HMR_7060 [cytosol] => 4-[(hydroxymethyl)nitrosoamino]-1-(3-pyridinyl)-1-butanone [cytosol] + H2O [cytosol] + NADP+ [cytosol]
   Genes: CYP1B1

602. (No5)
   1.177e-05 prot_P11712 [extracellular] + pmet_HMR_7060 [cytosol] => 4-[(hydroxymethyl)nitrosoamino]-1-(3-pyridinyl)-1-butanone [cytosol] + H2O [cytosol] + NADP+ [cytosol]
   Genes: CYP2C9

603. (No6)
   2.1786e-05 prot_P10632 [extracellular] + pmet_HMR_7060 [cytosol] => 4-[(hydroxymethyl)nitrosoamino]-1-(3-pyridinyl)-1-butanone [cytosol] + H2O [cytosol] + NADP+ [cytosol]
   Genes: CYP2C8

604. (No7)
   2.1786e-05 prot_P04798 [extracellular] + pmet_HMR_7060 [cytosol] => 4-[(hydroxymethyl)nitrosoamino]-1-(3-pyridinyl)-1-butanone [cytosol] + H2O [cytosol] + NADP+ [cytosol]
   Genes: CYP1A1

605. (No8)
   2.1786e-05 prot_P08684 [extracellular] + pmet_HMR_7060 [cytosol] => 4-[(hydroxymethyl)nitrosoamino]-1-(3-pyridinyl)-1-butanone [cytosol] + H2O [cytosol] + NADP+ [cytosol]
   Genes: CYP3A4

606. (No9)
   2.1786e-05 prot_P24462 [extracellular] + pmet_HMR_7060 [cytosol] => 4-[(hydroxymethyl)nitrosoamino]-1-(3-pyridinyl)-1-butanone [cytosol] + H2O [cytosol] + NADP+ [cytosol]
   Genes: CYP3A7

607. (No10)
   1.177e-05 prot_P33261 [extracellular] + pmet_HMR_7060 [cytosol] => 4-[(hydroxymethyl)nitrosoamino]-1-(3-pyridinyl)-1-butanone [cytosol] + H2O [cytosol] + NADP+ [cytosol]
   Genes: CYP2C19

608. (arm)
   4-(n-nitrosomethylamino)-1-(3-pyridyl)-1-butanone + H+ + NADPH + O2 => pmet_HMR_7061  (cytosol)
   Genes: CYP2D6 or CYP2E1 or CYP2A13 or CYP2A7 or CYP2A6

609. (No1)
   2.1786e-05 prot_P10635 [extracellular] + pmet_HMR_7061 [cytosol] => 4-hydroxy-4-(methylnitrosoamino)-1-(3-pyridinyl)-1-butanone [cytosol] + H2O [cytosol] + NADP+ [cytosol]
   Genes: CYP2D6

610. (No2)
   1.177e-05 prot_P05181 [extracellular] + pmet_HMR_7061 [cytosol] => 4-hydroxy-4-(methylnitrosoamino)-1-(3-pyridinyl)-1-butanone [cytosol] + H2O [cytosol] + NADP+ [cytosol]
   Genes: CYP2E1

611. (No3)
   2.1786e-05 prot_Q16696 [extracellular] + pmet_HMR_7061 [cytosol] => 4-hydroxy-4-(methylnitrosoamino)-1-(3-pyridinyl)-1-butanone [cytosol] + H2O [cytosol] + NADP+ [cytosol]
   Genes: CYP2A13

612. (No4)
   2.1786e-05 prot_P20853 [extracellular] + pmet_HMR_7061 [cytosol] => 4-hydroxy-4-(methylnitrosoamino)-1-(3-pyridinyl)-1-butanone [cytosol] + H2O [cytosol] + NADP+ [cytosol]
   Genes: CYP2A7

613. (No5)
   1.177e-05 prot_P11509 [extracellular] + pmet_HMR_7061 [cytosol] => 4-hydroxy-4-(methylnitrosoamino)-1-(3-pyridinyl)-1-butanone [cytosol] + H2O [cytosol] + NADP+ [cytosol]
   Genes: CYP2A6

614. (arm)
   1-nitronaphthalene + 2 H+ + NADPH + O2 => pmet_HMR_7078  (cytosol)
   Genes: CYP3A43 or CYP3A5 or CYP2C18 or CYP1B1 or CYP2C9 or CYP2C8 or CYP1A1 or CYP3A4 or CYP3A7 or CYP2C19

615. (No1)
   2.1786e-05 prot_Q9HB55 [extracellular] + pmet_HMR_7078 [cytosol] => 1-nitronaphthalene-5,6-oxide [cytosol] + H2O [cytosol] + NADP+ [cytosol]
   Genes: CYP3A43

616. (No1)
   1-nitronaphthalene-5,6-oxide [cytosol] + H2O [cytosol] + 0.00020745 prot_P07099 [extracellular] => 1-nitro-5,6-dihydroxy-dihydronaphthalene [cytosol]
   Genes: EPHX1

617. (No2)
   2.1786e-05 prot_P20815 [extracellular] + pmet_HMR_7078 [cytosol] => 1-nitronaphthalene-5,6-oxide [cytosol] + H2O [cytosol] + NADP+ [cytosol]
   Genes: CYP3A5

618. (No3)
   2.1786e-05 prot_P33260 [extracellular] + pmet_HMR_7078 [cytosol] => 1-nitronaphthalene-5,6-oxide [cytosol] + H2O [cytosol] + NADP+ [cytosol]
   Genes: CYP2C18

619. (No4)
   2.1786e-05 prot_Q16678 [extracellular] + pmet_HMR_7078 [cytosol] => 1-nitronaphthalene-5,6-oxide [cytosol] + H2O [cytosol] + NADP+ [cytosol]
   Genes: CYP1B1

620. (No5)
   1.177e-05 prot_P11712 [extracellular] + pmet_HMR_7078 [cytosol] => 1-nitronaphthalene-5,6-oxide [cytosol] + H2O [cytosol] + NADP+ [cytosol]
   Genes: CYP2C9

621. (No6)
   2.1786e-05 prot_P10632 [extracellular] + pmet_HMR_7078 [cytosol] => 1-nitronaphthalene-5,6-oxide [cytosol] + H2O [cytosol] + NADP+ [cytosol]
   Genes: CYP2C8

622. (No7)
   2.1786e-05 prot_P04798 [extracellular] + pmet_HMR_7078 [cytosol] => 1-nitronaphthalene-5,6-oxide [cytosol] + H2O [cytosol] + NADP+ [cytosol]
   Genes: CYP1A1

623. (No8)
   2.1786e-05 prot_P08684 [extracellular] + pmet_HMR_7078 [cytosol] => 1-nitronaphthalene-5,6-oxide [cytosol] + H2O [cytosol] + NADP+ [cytosol]
   Genes: CYP3A4

624. (No9)
   2.1786e-05 prot_P24462 [extracellular] + pmet_HMR_7078 [cytosol] => 1-nitronaphthalene-5,6-oxide [cytosol] + H2O [cytosol] + NADP+ [cytosol]
   Genes: CYP3A7

625. (No10)
   1.177e-05 prot_P33261 [extracellular] + pmet_HMR_7078 [cytosol] => 1-nitronaphthalene-5,6-oxide [cytosol] + H2O [cytosol] + NADP+ [cytosol]
   Genes: CYP2C19

626. (arm)
   1-nitronaphthalene + 2 H+ + NADPH + O2 => pmet_HMR_7082  (cytosol)
   Genes: CYP3A43 or CYP3A5 or CYP2C18 or CYP1B1 or CYP2C9 or CYP2C8 or CYP1A1 or CYP3A4 or CYP3A7 or CYP2C19

627. (No1)
   2.1786e-05 prot_Q9HB55 [extracellular] + pmet_HMR_7082 [cytosol] => 1-nitronaphthalene-7,8-oxide [cytosol] + H2O [cytosol] + NADP+ [cytosol]
   Genes: CYP3A43

628. (No2)
   2.1786e-05 prot_P20815 [extracellular] + pmet_HMR_7082 [cytosol] => 1-nitronaphthalene-7,8-oxide [cytosol] + H2O [cytosol] + NADP+ [cytosol]
   Genes: CYP3A5

629. (No3)
   2.1786e-05 prot_P33260 [extracellular] + pmet_HMR_7082 [cytosol] => 1-nitronaphthalene-7,8-oxide [cytosol] + H2O [cytosol] + NADP+ [cytosol]
   Genes: CYP2C18

630. (No4)
   2.1786e-05 prot_Q16678 [extracellular] + pmet_HMR_7082 [cytosol] => 1-nitronaphthalene-7,8-oxide [cytosol] + H2O [cytosol] + NADP+ [cytosol]
   Genes: CYP1B1

631. (No5)
   1.177e-05 prot_P11712 [extracellular] + pmet_HMR_7082 [cytosol] => 1-nitronaphthalene-7,8-oxide [cytosol] + H2O [cytosol] + NADP+ [cytosol]
   Genes: CYP2C9

632. (No6)
   2.1786e-05 prot_P10632 [extracellular] + pmet_HMR_7082 [cytosol] => 1-nitronaphthalene-7,8-oxide [cytosol] + H2O [cytosol] + NADP+ [cytosol]
   Genes: CYP2C8

633. (No7)
   2.1786e-05 prot_P04798 [extracellular] + pmet_HMR_7082 [cytosol] => 1-nitronaphthalene-7,8-oxide [cytosol] + H2O [cytosol] + NADP+ [cytosol]
   Genes: CYP1A1

634. (No8)
   2.1786e-05 prot_P08684 [extracellular] + pmet_HMR_7082 [cytosol] => 1-nitronaphthalene-7,8-oxide [cytosol] + H2O [cytosol] + NADP+ [cytosol]
   Genes: CYP3A4

635. (No9)
   2.1786e-05 prot_P24462 [extracellular] + pmet_HMR_7082 [cytosol] => 1-nitronaphthalene-7,8-oxide [cytosol] + H2O [cytosol] + NADP+ [cytosol]
   Genes: CYP3A7

636. (No10)
   1.177e-05 prot_P33261 [extracellular] + pmet_HMR_7082 [cytosol] => 1-nitronaphthalene-7,8-oxide [cytosol] + H2O [cytosol] + NADP+ [cytosol]
   Genes: CYP2C19

637. (arm)
   1,1-dichloroethylene + H+ + NADPH + O2 => pmet_HMR_7088  (cytosol)
   Genes: CYP3A43 or CYP3A5 or CYP2C18 or CYP1B1 or CYP2C9 or CYP2C8 or CYP1A1 or CYP3A4 or CYP3A7 or CYP2C19

638. (No1)
   2.1786e-05 prot_Q9HB55 [extracellular] + pmet_HMR_7088 [cytosol] => 2,2-dichloroacetaldehyde [cytosol] + H2O [cytosol] + NADP+ [cytosol]
   Genes: CYP3A43

639. (No2)
   2.1786e-05 prot_P20815 [extracellular] + pmet_HMR_7088 [cytosol] => 2,2-dichloroacetaldehyde [cytosol] + H2O [cytosol] + NADP+ [cytosol]
   Genes: CYP3A5

640. (No3)
   2.1786e-05 prot_P33260 [extracellular] + pmet_HMR_7088 [cytosol] => 2,2-dichloroacetaldehyde [cytosol] + H2O [cytosol] + NADP+ [cytosol]
   Genes: CYP2C18

641. (No4)
   2.1786e-05 prot_Q16678 [extracellular] + pmet_HMR_7088 [cytosol] => 2,2-dichloroacetaldehyde [cytosol] + H2O [cytosol] + NADP+ [cytosol]
   Genes: CYP1B1

642. (No5)
   1.177e-05 prot_P11712 [extracellular] + pmet_HMR_7088 [cytosol] => 2,2-dichloroacetaldehyde [cytosol] + H2O [cytosol] + NADP+ [cytosol]
   Genes: CYP2C9

643. (No6)
   2.1786e-05 prot_P10632 [extracellular] + pmet_HMR_7088 [cytosol] => 2,2-dichloroacetaldehyde [cytosol] + H2O [cytosol] + NADP+ [cytosol]
   Genes: CYP2C8

644. (No7)
   2.1786e-05 prot_P04798 [extracellular] + pmet_HMR_7088 [cytosol] => 2,2-dichloroacetaldehyde [cytosol] + H2O [cytosol] + NADP+ [cytosol]
   Genes: CYP1A1

645. (No8)
   2.1786e-05 prot_P08684 [extracellular] + pmet_HMR_7088 [cytosol] => 2,2-dichloroacetaldehyde [cytosol] + H2O [cytosol] + NADP+ [cytosol]
   Genes: CYP3A4

646. (No9)
   2.1786e-05 prot_P24462 [extracellular] + pmet_HMR_7088 [cytosol] => 2,2-dichloroacetaldehyde [cytosol] + H2O [cytosol] + NADP+ [cytosol]
   Genes: CYP3A7

647. (No10)
   1.177e-05 prot_P33261 [extracellular] + pmet_HMR_7088 [cytosol] => 2,2-dichloroacetaldehyde [cytosol] + H2O [cytosol] + NADP+ [cytosol]
   Genes: CYP2C19

648. (No1)
   1,2-dibromoethane [cytosol] + NADPH [cytosol] + O2 [cytosol] + 1.177e-05 prot_P05181 [extracellular] => 2-bromoacetaldehyde [cytosol] + H2O [cytosol] + hydrobromic acid [cytosol] + NADP+ [cytosol]
   Genes: CYP2E1

649. (arm)
   PAPS + PNP => pmet_HMR_7688  (cytosol)
   Genes: SULT1A1 or SULT1A2

650. (No1)
   0.0022401 prot_P50225 [extracellular] + pmet_HMR_7688 [cytosol] => 4-nitrophenyl-sulfate [cytosol] + PAP [cytosol]
   Genes: SULT1A1

651. (No2)
   0.0022401 prot_P50226 [extracellular] + pmet_HMR_7688 [cytosol] => 4-nitrophenyl-sulfate [cytosol] + PAP [cytosol]
   Genes: SULT1A2

652. (arm)
   debrisoquin + H+ + NADPH + O2 => pmet_HMR_8032  (cytosol)
   Genes: CYP2C9 or CYP2C19

653. (No1)
   1.177e-05 prot_P11712 [extracellular] + pmet_HMR_8032 [cytosol] => 4-hydroxy-debrisoquine [cytosol] + H2O [cytosol] + NADP+ [cytosol]
   Genes: CYP2C9

654. (No2)
   1.177e-05 prot_P33261 [extracellular] + pmet_HMR_8032 [cytosol] => 4-hydroxy-debrisoquine [cytosol] + H2O [cytosol] + NADP+ [cytosol]
   Genes: CYP2C19

655. (No1)
   H+ [cytosol] + NADPH [cytosol] + O2 [cytosol] + PNP [cytosol] + 1.177e-05 prot_P05181 [extracellular] => 4-nitrocatechol [cytosol] + H2O [cytosol] + NADP+ [cytosol]
   Genes: CYP2E1

656. (arm)
   H+ + lauric acid + NADPH + O2 => pmet_HMR_8036  (cytosol)
   Genes: CYP4A22 or CYP4A11

657. (No1)
   pmet_HMR_8036 [cytosol] + 0.00039683 prot_Q5TCH4 [extracellular] => 12-hydroxydodecanoic acid [cytosol] + H2O [cytosol] + NADP+ [cytosol]
   Genes: CYP4A22

658. (No2)
   0.00039683 prot_Q02928 [extracellular] + pmet_HMR_8036 [cytosol] => 12-hydroxydodecanoic acid [cytosol] + H2O [cytosol] + NADP+ [cytosol]
   Genes: CYP4A11

659. (arm)
   H+ + myristic acid + NADPH + O2 => pmet_HMR_8037  (cytosol)
   Genes: CYP4A22 or CYP4A11

660. (No1)
   0.00033467 prot_Q5TCH4 [extracellular] + pmet_HMR_8037 [cytosol] => 14-hydroxytetradecanoic acid [cytosol] + H2O [cytosol] + NADP+ [cytosol]
   Genes: CYP4A22

661. (No2)
   0.00033467 prot_Q02928 [extracellular] + pmet_HMR_8037 [cytosol] => 14-hydroxytetradecanoic acid [cytosol] + H2O [cytosol] + NADP+ [cytosol]
   Genes: CYP4A11

662. (arm)
   H+ + NADPH + O2 + palmitate => pmet_HMR_8038  (cytosol)
   Genes: CYP4A22 or CYP4A11

663. (No1)
   0.00033467 prot_Q5TCH4 [extracellular] + pmet_HMR_8038 [cytosol] => 16-hydroxyhexadecanoic acid [cytosol] + H2O [cytosol] + NADP+ [cytosol]
   Genes: CYP4A22

664. (No2)
   0.00033467 prot_Q02928 [extracellular] + pmet_HMR_8038 [cytosol] => 16-hydroxyhexadecanoic acid [cytosol] + H2O [cytosol] + NADP+ [cytosol]
   Genes: CYP4A11

665. (arm)
   coumarin + H+ + NADPH + O2 => pmet_HMR_8040  (cytosol)
   Genes: CYP2A13 or CYP2A7 or CYP2A6

666. (No1)
   2.1786e-05 prot_Q16696 [extracellular] + pmet_HMR_8040 [cytosol] => H2O [cytosol] + NADP+ [cytosol] + umbelliferone [cytosol]
   Genes: CYP2A13

667. (No2)
   2.1786e-05 prot_P20853 [extracellular] + pmet_HMR_8040 [cytosol] => H2O [cytosol] + NADP+ [cytosol] + umbelliferone [cytosol]
   Genes: CYP2A7

668. (No3)
   1.177e-05 prot_P11509 [extracellular] + pmet_HMR_8040 [cytosol] => H2O [cytosol] + NADP+ [cytosol] + umbelliferone [cytosol]
   Genes: CYP2A6

669. (No1)
   antipyrine [cytosol] + H+ [cytosol] + NADPH [cytosol] + 0.5 O2 [cytosol] + 2.1786e-05 prot_P33260 [extracellular] => edaravone [cytosol] + methanol [cytosol] + NADP+ [cytosol]
   Genes: CYP2C18

670. (No1)
   H+ [cytosol] + NADPH [cytosol] + O2 [cytosol] + omeprazole [cytosol] + 1.177e-05 prot_P33261 [extracellular] => 5-hydroxy-omeprazole [cytosol] + H2O [cytosol] + NADP+ [cytosol]
   Genes: CYP2C19

671. (No1)
   H+ [cytosol] + NADPH [cytosol] + O2 [cytosol] + paclitaxel [cytosol] + 2.1786e-05 prot_P10632 [extracellular] => 6-hydroxypaclitaxel [cytosol] + H2O [cytosol] + NADP+ [cytosol]
   Genes: CYP2C8

672. (No1)
   H+ [cytosol] + NADPH [cytosol] + O2 [cytosol] + tolbutamide [cytosol] + 1.177e-05 prot_P11712 [extracellular] => 4-hydroxy-tolbutamide [cytosol] + H2O [cytosol] + NADP+ [cytosol]
   Genes: CYP2C9

673. (No1)
   H+ [cytosol] + NADPH [cytosol] + nifedipine [cytosol] + O2 [cytosol] + 2.1786e-05 prot_P08684 [extracellular] => H2O [cytosol] + hydroxy-nifedipine [cytosol] + NADP+ [cytosol]
   Genes: CYP3A4

674. (No1)
   ebastine [endoplasmic reticulum] + H+ [endoplasmic reticulum] + NADPH [endoplasmic reticulum] + O2 [endoplasmic reticulum] + 2.1786e-05 prot_Q9HCS2 [extracellular] => H2O [endoplasmic reticulum] + hydroxylated-ebastine [endoplasmic reticulum] + NADP+ [endoplasmic reticulum]
   Genes: CYP4F12

675. (arm)
   H+ + limonene + NADPH + O2 => pmet_HMR_8596  (cytosol)
   Genes: CYP2C9 or CYP2C19

676. (No1)
   1.177e-05 prot_P11712 [extracellular] + pmet_HMR_8596 [cytosol] => (-)-trans-carveol [cytosol] + H2O [cytosol] + NADP+ [cytosol]
   Genes: CYP2C9

677. (No2)
   1.177e-05 prot_P33261 [extracellular] + pmet_HMR_8596 [cytosol] => (-)-trans-carveol [cytosol] + H2O [cytosol] + NADP+ [cytosol]
   Genes: CYP2C19

678. (arm)
   H+ + limonene + NADPH + O2 => pmet_HMR_8598  (cytosol)
   Genes: CYP2C9 or CYP2C19

679. (No1)
   1.177e-05 prot_P11712 [extracellular] + pmet_HMR_8598 [cytosol] => H2O [cytosol] + NADP+ [cytosol] + perillyl alcohol [cytosol]
   Genes: CYP2C9

680. (No2)
   1.177e-05 prot_P33261 [extracellular] + pmet_HMR_8598 [cytosol] => H2O [cytosol] + NADP+ [cytosol] + perillyl alcohol [cytosol]
   Genes: CYP2C19

681. (arm)
   (+)-alpha-pinene + H+ + NADPH + O2 => pmet_HMR_8601  (cytosol)
   Genes: CYP2C9 or CYP2C19

682. (No1)
   1.177e-05 prot_P11712 [extracellular] + pmet_HMR_8601 [cytosol] => alpha-pinene-oxide [cytosol] + H2O [cytosol] + NADP+ [cytosol]
   Genes: CYP2C9

683. (No2)
   1.177e-05 prot_P33261 [extracellular] + pmet_HMR_8601 [cytosol] => alpha-pinene-oxide [cytosol] + H2O [cytosol] + NADP+ [cytosol]
   Genes: CYP2C19

684. (arm)
   4-nitrophenyl-phosphate + H2O => pmet_HMR_9569  (extracellular)
   Genes: ALDH3B1 or ACP3 or ACP5 or ACP2 or ACP4 or ACP1 or PXYLP1 or ALPL or ACP6 or ALPP or ALPG or ALPI or ALDH1A3

685. (No1)
   5.2411e-06 prot_P43353 + pmet_HMR_9569 => Pi + PNP  (extracellular)
   Genes: ALDH3B1

686. (No2)
   9.6117e-07 prot_P15309 + pmet_HMR_9569 => Pi + PNP  (extracellular)
   Genes: ACP3

687. (No3)
   1.1574e-06 prot_P13686 + pmet_HMR_9569 => Pi + PNP  (extracellular)
   Genes: ACP5

688. (No4)
   1.1574e-06 prot_P11117 + pmet_HMR_9569 => Pi + PNP  (extracellular)
   Genes: ACP2

689. (No5)
   1.1574e-06 prot_Q9BZG2 + pmet_HMR_9569 => Pi + PNP  (extracellular)
   Genes: ACP4

690. (No6)
   1.0767e-06 prot_P24666 + pmet_HMR_9569 => Pi + PNP  (extracellular)
   Genes: ACP1

691. (No7)
   2.8607e-07 prot_Q8TE99 + pmet_HMR_9569 => Pi + PNP  (extracellular)
   Genes: PXYLP1

692. (No8)
   2.8607e-07 prot_P05186 + pmet_HMR_9569 => Pi + PNP  (extracellular)
   Genes: ALPL

693. (No9)
   1.1574e-06 prot_Q9NPH0 + pmet_HMR_9569 => Pi + PNP  (extracellular)
   Genes: ACP6

694. (No10)
   2.8607e-07 prot_P05187 + pmet_HMR_9569 => Pi + PNP  (extracellular)
   Genes: ALPP

695. (No11)
   2.8607e-07 prot_P10696 + pmet_HMR_9569 => Pi + PNP  (extracellular)
   Genes: ALPG

696. (No12)
   2.8607e-07 prot_P09923 + pmet_HMR_9569 => Pi + PNP  (extracellular)
   Genes: ALPI

697. (No13)
   5.2411e-06 prot_P47895 + pmet_HMR_9569 => Pi + PNP  (extracellular)
   Genes: ALDH1A3

698. HMR_7043
   bromobenzene-3,4-oxide => 4-bromophenol  (cytosol)

699. (No1)
   4-bromophenol [cytosol] + H+ [cytosol] + NADPH [cytosol] + O2 [cytosol] + 1.177e-05 prot_P05181 [extracellular] => 4-bromophenol-2,3-epoxide [cytosol] + H2O [cytosol] + NADP+ [cytosol]
   Genes: CYP2E1

700. (arm)
   bromobenzene + H+ + NADPH + O2 => pmet_HMR_7040  (cytosol)
   Genes: CYP3A43 or CYP3A5 or CYP2C18 or CYP1B1 or CYP2C9 or CYP2C8 or CYP1A1 or CYP3A4 or CYP3A7 or CYP2C19

701. (No1)
   2.1786e-05 prot_Q9HB55 [extracellular] + pmet_HMR_7040 [cytosol] => bromobenzene-3,4-oxide [cytosol] + H2O [cytosol] + NADP+ [cytosol]
   Genes: CYP3A43

702. (No1)
   bromobenzene-3,4-oxide [cytosol] + H2O [cytosol] + 0.00020745 prot_P07099 [extracellular] => bromobenzene-3,4-dihydrodiol [cytosol]
   Genes: EPHX1

703. (No2)
   2.1786e-05 prot_P20815 [extracellular] + pmet_HMR_7040 [cytosol] => bromobenzene-3,4-oxide [cytosol] + H2O [cytosol] + NADP+ [cytosol]
   Genes: CYP3A5

704. (No3)
   2.1786e-05 prot_P33260 [extracellular] + pmet_HMR_7040 [cytosol] => bromobenzene-3,4-oxide [cytosol] + H2O [cytosol] + NADP+ [cytosol]
   Genes: CYP2C18

705. (No4)
   2.1786e-05 prot_Q16678 [extracellular] + pmet_HMR_7040 [cytosol] => bromobenzene-3,4-oxide [cytosol] + H2O [cytosol] + NADP+ [cytosol]
   Genes: CYP1B1

706. (No5)
   1.177e-05 prot_P11712 [extracellular] + pmet_HMR_7040 [cytosol] => bromobenzene-3,4-oxide [cytosol] + H2O [cytosol] + NADP+ [cytosol]
   Genes: CYP2C9

707. (No6)
   2.1786e-05 prot_P10632 [extracellular] + pmet_HMR_7040 [cytosol] => bromobenzene-3,4-oxide [cytosol] + H2O [cytosol] + NADP+ [cytosol]
   Genes: CYP2C8

708. (No7)
   2.1786e-05 prot_P04798 [extracellular] + pmet_HMR_7040 [cytosol] => bromobenzene-3,4-oxide [cytosol] + H2O [cytosol] + NADP+ [cytosol]
   Genes: CYP1A1

709. (No8)
   2.1786e-05 prot_P08684 [extracellular] + pmet_HMR_7040 [cytosol] => bromobenzene-3,4-oxide [cytosol] + H2O [cytosol] + NADP+ [cytosol]
   Genes: CYP3A4

710. (No9)
   2.1786e-05 prot_P24462 [extracellular] + pmet_HMR_7040 [cytosol] => bromobenzene-3,4-oxide [cytosol] + H2O [cytosol] + NADP+ [cytosol]
   Genes: CYP3A7

711. (No10)
   1.177e-05 prot_P33261 [extracellular] + pmet_HMR_7040 [cytosol] => bromobenzene-3,4-oxide [cytosol] + H2O [cytosol] + NADP+ [cytosol]
   Genes: CYP2C19

712. (arm)
   bromobenzene + H+ + NADPH + O2 => pmet_HMR_7048  (cytosol)
   Genes: CYP3A43 or CYP3A5 or CYP2C18 or CYP1B1 or CYP2C9 or CYP2C8 or CYP1A1 or CYP3A4 or CYP3A7 or CYP2C19

713. (No1)
   2.1786e-05 prot_Q9HB55 [extracellular] + pmet_HMR_7048 [cytosol] => bromobenzene-2,3-oxide [cytosol] + H2O [cytosol] + NADP+ [cytosol]
   Genes: CYP3A43

714. (reversible) (arm)
   bromobenzene-2,3-oxide + H2O + NADP+ => pmet_HMR_7048_REV  (cytosol)
   Genes: CYP3A43 or CYP3A5 or CYP2C18 or CYP1B1 or CYP2C9 or CYP2C8 or CYP1A1 or CYP3A4 or CYP3A7 or CYP2C19

715. (reversible) (No1)
   2.2694e-06 prot_Q9HB55 [extracellular] + pmet_HMR_7048_REV [cytosol] => bromobenzene [cytosol] + H+ [cytosol] + NADPH [cytosol] + O2 [cytosol]
   Genes: CYP3A43

716. (reversible) (No2)
   2.2694e-06 prot_P20815 [extracellular] + pmet_HMR_7048_REV [cytosol] => bromobenzene [cytosol] + H+ [cytosol] + NADPH [cytosol] + O2 [cytosol]
   Genes: CYP3A5

717. (reversible) (No3)
   2.2694e-06 prot_P33260 [extracellular] + pmet_HMR_7048_REV [cytosol] => bromobenzene [cytosol] + H+ [cytosol] + NADPH [cytosol] + O2 [cytosol]
   Genes: CYP2C18

718. (reversible) (No4)
   2.2694e-06 prot_Q16678 [extracellular] + pmet_HMR_7048_REV [cytosol] => bromobenzene [cytosol] + H+ [cytosol] + NADPH [cytosol] + O2 [cytosol]
   Genes: CYP1B1

719. (reversible) (No5)
   6.5669e-06 prot_P11712 [extracellular] + pmet_HMR_7048_REV [cytosol] => bromobenzene [cytosol] + H+ [cytosol] + NADPH [cytosol] + O2 [cytosol]
   Genes: CYP2C9

720. (reversible) (No6)
   2.2694e-06 prot_P10632 [extracellular] + pmet_HMR_7048_REV [cytosol] => bromobenzene [cytosol] + H+ [cytosol] + NADPH [cytosol] + O2 [cytosol]
   Genes: CYP2C8

721. (reversible) (No7)
   2.2694e-06 prot_P04798 [extracellular] + pmet_HMR_7048_REV [cytosol] => bromobenzene [cytosol] + H+ [cytosol] + NADPH [cytosol] + O2 [cytosol]
   Genes: CYP1A1

722. (reversible) (No8)
   6.5669e-06 prot_P08684 [extracellular] + pmet_HMR_7048_REV [cytosol] => bromobenzene [cytosol] + H+ [cytosol] + NADPH [cytosol] + O2 [cytosol]
   Genes: CYP3A4

723. (reversible) (No9)
   2.2694e-06 prot_P24462 [extracellular] + pmet_HMR_7048_REV [cytosol] => bromobenzene [cytosol] + H+ [cytosol] + NADPH [cytosol] + O2 [cytosol]
   Genes: CYP3A7

724. (reversible) (No10)
   6.5669e-06 prot_P33261 [extracellular] + pmet_HMR_7048_REV [cytosol] => bromobenzene [cytosol] + H+ [cytosol] + NADPH [cytosol] + O2 [cytosol]
   Genes: CYP2C19

725. (No2)
   2.1786e-05 prot_P20815 [extracellular] + pmet_HMR_7048 [cytosol] => bromobenzene-2,3-oxide [cytosol] + H2O [cytosol] + NADP+ [cytosol]
   Genes: CYP3A5

726. (No3)
   2.1786e-05 prot_P33260 [extracellular] + pmet_HMR_7048 [cytosol] => bromobenzene-2,3-oxide [cytosol] + H2O [cytosol] + NADP+ [cytosol]
   Genes: CYP2C18

727. (No4)
   2.1786e-05 prot_Q16678 [extracellular] + pmet_HMR_7048 [cytosol] => bromobenzene-2,3-oxide [cytosol] + H2O [cytosol] + NADP+ [cytosol]
   Genes: CYP1B1

728. (No5)
   1.177e-05 prot_P11712 [extracellular] + pmet_HMR_7048 [cytosol] => bromobenzene-2,3-oxide [cytosol] + H2O [cytosol] + NADP+ [cytosol]
   Genes: CYP2C9

729. (No6)
   2.1786e-05 prot_P10632 [extracellular] + pmet_HMR_7048 [cytosol] => bromobenzene-2,3-oxide [cytosol] + H2O [cytosol] + NADP+ [cytosol]
   Genes: CYP2C8

730. (No7)
   2.1786e-05 prot_P04798 [extracellular] + pmet_HMR_7048 [cytosol] => bromobenzene-2,3-oxide [cytosol] + H2O [cytosol] + NADP+ [cytosol]
   Genes: CYP1A1

731. (No8)
   2.1786e-05 prot_P08684 [extracellular] + pmet_HMR_7048 [cytosol] => bromobenzene-2,3-oxide [cytosol] + H2O [cytosol] + NADP+ [cytosol]
   Genes: CYP3A4

732. (No9)
   2.1786e-05 prot_P24462 [extracellular] + pmet_HMR_7048 [cytosol] => bromobenzene-2,3-oxide [cytosol] + H2O [cytosol] + NADP+ [cytosol]
   Genes: CYP3A7

733. (No10)
   1.177e-05 prot_P33261 [extracellular] + pmet_HMR_7048 [cytosol] => bromobenzene-2,3-oxide [cytosol] + H2O [cytosol] + NADP+ [cytosol]
   Genes: CYP2C19

734. (arm)
   H2O + hypochlorite => pmet_HMR_6535  (cytosol)
   Genes: PRDX6 or EPX or PXDN or PXDNL or LPO

735. (No1)
   1.3275e-08 prot_P30041 [extracellular] + pmet_HMR_6535 [cytosol] => chloride [cytosol] + H+ [cytosol] + H2O2 [cytosol]
   Genes: PRDX6

736. (reversible) (arm)
   chloride + H+ + H2O2 => pmet_HMR_6535_REV  (cytosol)
   Genes: PRDX6 or EPX or PXDN or PXDNL or LPO

737. (reversible) (No1)
   2.9026e-07 prot_P30041 [extracellular] + pmet_HMR_6535_REV [cytosol] => H2O [cytosol] + hypochlorite [cytosol]
   Genes: PRDX6

738. (arm)
   H+ + hypochlorite + nitrite => pmet_HMR_6536  (cytosol)
   Genes: PRDX6 or EPX or PXDN or PXDNL or LPO

739. (No1)
   1.3275e-08 prot_P30041 [extracellular] + pmet_HMR_6536 [cytosol] => H2O [cytosol] + nitryl-chloride [cytosol]
   Genes: PRDX6

740. (reversible) (arm)
   H2O + nitryl-chloride => pmet_HMR_6536_REV  (cytosol)
   Genes: PRDX6 or EPX or PXDN or PXDNL or LPO

741. (reversible) (No1)
   1.3275e-08 prot_P30041 [extracellular] + pmet_HMR_6536_REV [cytosol] => H+ [cytosol] + hypochlorite [cytosol] + nitrite [cytosol]
   Genes: PRDX6

742. (reversible) (No2)
   2.0425e-05 prot_P11678 [extracellular] + pmet_HMR_6536_REV [cytosol] => H+ [cytosol] + hypochlorite [cytosol] + nitrite [cytosol]
   Genes: EPX

743. (reversible) (No3)
   2.0425e-05 prot_Q92626 [extracellular] + pmet_HMR_6536_REV [cytosol] => H+ [cytosol] + hypochlorite [cytosol] + nitrite [cytosol]
   Genes: PXDN

744. (reversible) (No4)
   2.0425e-05 prot_A1KZ92 [extracellular] + pmet_HMR_6536_REV [cytosol] => H+ [cytosol] + hypochlorite [cytosol] + nitrite [cytosol]
   Genes: PXDNL

745. (reversible) (No5)
   2.0425e-05 prot_P22079 [extracellular] + pmet_HMR_6536_REV [cytosol] => H+ [cytosol] + hypochlorite [cytosol] + nitrite [cytosol]
   Genes: LPO

746. (No2)
   2.0425e-05 prot_P11678 [extracellular] + pmet_HMR_6536 [cytosol] => H2O [cytosol] + nitryl-chloride [cytosol]
   Genes: EPX

747. (No3)
   2.0425e-05 prot_Q92626 [extracellular] + pmet_HMR_6536 [cytosol] => H2O [cytosol] + nitryl-chloride [cytosol]
   Genes: PXDN

748. (No4)
   2.0425e-05 prot_A1KZ92 [extracellular] + pmet_HMR_6536 [cytosol] => H2O [cytosol] + nitryl-chloride [cytosol]
   Genes: PXDNL

749. (No5)
   2.0425e-05 prot_P22079 [extracellular] + pmet_HMR_6536 [cytosol] => H2O [cytosol] + nitryl-chloride [cytosol]
   Genes: LPO

750. (reversible) (No2)
   4.5314e-05 prot_P11678 [extracellular] + pmet_HMR_6535_REV [cytosol] => H2O [cytosol] + hypochlorite [cytosol]
   Genes: EPX

751. (reversible) (No3)
   4.5314e-05 prot_Q92626 [extracellular] + pmet_HMR_6535_REV [cytosol] => H2O [cytosol] + hypochlorite [cytosol]
   Genes: PXDN

752. (reversible) (No4)
   4.5314e-05 prot_A1KZ92 [extracellular] + pmet_HMR_6535_REV [cytosol] => H2O [cytosol] + hypochlorite [cytosol]
   Genes: PXDNL

753. (reversible) (No5)
   4.5314e-05 prot_P22079 [extracellular] + pmet_HMR_6535_REV [cytosol] => H2O [cytosol] + hypochlorite [cytosol]
   Genes: LPO

754. (No2)
   2.0425e-05 prot_P11678 [extracellular] + pmet_HMR_6535 [cytosol] => chloride [cytosol] + H+ [cytosol] + H2O2 [cytosol]
   Genes: EPX

755. (No3)
   2.0425e-05 prot_Q92626 [extracellular] + pmet_HMR_6535 [cytosol] => chloride [cytosol] + H+ [cytosol] + H2O2 [cytosol]
   Genes: PXDN

756. (No4)
   2.0425e-05 prot_A1KZ92 [extracellular] + pmet_HMR_6535 [cytosol] => chloride [cytosol] + H+ [cytosol] + H2O2 [cytosol]
   Genes: PXDNL

757. (No5)
   2.0425e-05 prot_P22079 [extracellular] + pmet_HMR_6535 [cytosol] => chloride [cytosol] + H+ [cytosol] + H2O2 [cytosol]
   Genes: LPO

Subsystem: Metabolism of xenobiotics by cytochrome P450